# Cardiolipin Biosynthesis CL(i-13:0/14:0/21:0/23:0) (PW316213)

Organism: Mus musculus
Category: Metabolic
Propagated by homology from PW233161

## Description
Cardiolipin (CL) is an important component of the inner mitochondrial membrane where it constitutes about 20% of the total lipid composition. It is essential for the optimal function of numerous enzymes that are involved in mitochondrial energy metabolism (Wikipedia). Cardiolipin biosynthesis occurs mainly in the mitochondria, but there also exists an alternative synthesis route for CDP-diacylglycerol that takes place in the endoplasmic reticulum. This second route may supplement this pathway. All membrane-localized enzymes are coloured dark green in the image. First, dihydroxyacetone phosphate (or glycerone phosphate) from glycolysis is used by the cytosolic enzyme glycerol-3-phosphate dehydrogenase [NAD(+)] to synthesize sn-glycerol 3-phosphate. Second, the mitochondrial outer membrane enzyme glycerol-3-phosphate acyltransferase esterifies an acyl-group to the sn-1 position of sn-glycerol 3-phosphate to form 1-acyl-sn-glycerol 3-phosphate (lysophosphatidic acid or LPA). Third, the enzyme 1-acyl-sn-glycerol-3-phosphate acyltransferase converts LPA into phosphatidic acid (PA or 1,2-diacyl-sn-glycerol 3-phosphate) by esterifying an acyl-group to the sn-2 position of the glycerol backbone. PA is then transferred to the inner mitochondrial membrane to continue cardiolipin synthesis. Fourth, magnesium-dependent phosphatidate cytidylyltransferase catalyzes the conversion of PA into CDP-diacylglycerol. Fifth, CDP-diacylglycerol--glycerol-3-phosphate 3-phosphatidyltransferase synthesizes phosphatidylglycerophosphate (PGP). Sixth, phosphatidylglycerophosphatase and protein-tyrosine phosphatase dephosphorylates PGP to form phosphatidylglycerol (PG). Last, cardiolipin synthase catalyzes the synthesis of cardiolipin by transferring a phosphatidyl group from a second CDP-diacylglycerol to PG. It requires a divalent metal cation cofactor.

## Reactions among these elements
1. Dihydroxyacetone phosphate + NADH => Glycerol 3-phosphate + NAD; catalysed by Glycerol-3-phosphate dehydrogenase [NAD(+)], cytoplasmic (Gpd1)
2. Isotridecanoyl-CoA + Glycerol 3-phosphate => Coenzyme A + LysoPA(i-13:0/0:0); catalysed by Glycerol-3-phosphate acyltransferase

## Proteins
Glycerol-3-phosphate dehydrogenase [NAD(+)], cytoplasmic (Gpd1, P13707); Glycerol-3-phosphate dehydrogenase [NAD(+)], cytoplasmic (Gpd1, Q5DTS5); 1-Acyl-sn-glycerol-3-phosphate acyltransferase epsilon (Agpat5, Q9D1E8); 1-acyl-sn-glycerol-3-phosphate acyltransferase epsilon (Agpat5, Q8CGN6); Phosphatidate cytidylyltransferase 2 (Cds2, Q99L43); Phosphatidate cytidylyltransferase 2 (Cds2, Q6NSU1); CDP-diacylglycerol--glycerol-3-phosphate 3-phosphatidyltransferase, mitochondrial (Pgs1, Q8BHF7); CDP-diacylglycerol--glycerol-3-phosphate 3-phosphatidyltransferase, mitochondrial (Pgs1, Q8R4R7); Phosphatidylglycerophosphatase and protein-tyrosine phosphatase 1 (Ptpmt1, Q66GT5); Phosphatidylglycerophosphatase and protein-tyrosine phosphatase 1 (Ptpmt1, Q9D622); Glycerol-3-phosphate acyltransferase; Cardiolipin synthase

## Genes in the diagram
Gpam, Crls1

## Metabolites
Coenzyme A; Cytidine monophosphate; Cytidine triphosphate; Dihydroxyacetone phosphate; Glycerol 3-phosphate; Hydrogen Ion; Isotridecanoyl-CoA; LysoPA(i-13:0/0:0); NAD; NADH; PG(16:0/16:0); Phosphate; Pyrophosphate; Tetradecanoyl-CoA ; Water